AGORA2 Helicobacter pylori CPY3281: Fatty acid oxidation
Organism: Helicobacter pylori CPY3281
10 reactions and 7 genes.
Reactions are grouped by the subsystem they have in other AGORA2 strains.

1. acetyl-CoA C-acyltransferase (butanoyl-CoA) (r), EC 2.3.1.16
   Acetyl-CoA + Butanoyl-CoA ⇌ 3-Oxohexanoyl-CoA + CoA  (cytoplasm)
   Genes: DV60_RS06490 or WP_001869476.1 or DV60_RS06490

2. acetyl-CoA C-acyltransferase (hexanoyl-CoA) (r), EC 2.3.1.16
   Acetyl-CoA + Hexanoyl-CoA (n-C6:0CoA) ⇌ 3-Oxooctanoyl-CoA + CoA  (cytoplasm)
   Genes: DV60_RS06490

3. acetyl-CoA C-acyltransferase (octanoyl-CoA) (r), EC 2.3.1.16
   Acetyl-CoA + Octanoyl-CoA (n-C8:0CoA) ⇌ 3-Oxodecanoyl-CoA + CoA  (cytoplasm)
   Genes: DV60_RS06490

4. acetyl-CoA C-acyltransferase (decanoyl-CoA) (r), EC 2.3.1.16
   Acetyl-CoA + Decanoyl-CoA (n-C10:0CoA) ⇌ 3-Oxododecanoyl-CoA + CoA  (cytoplasm)
   Genes: DV60_RS06490

5. acetyl-CoA C-acyltransferase (dodecanoyl-CoA) (r), EC 2.3.1.16
   Acetyl-CoA + Dodecanoyl-CoA (n-C12:0CoA) ⇌ 3-Oxotetradecanoyl-CoA + CoA  (cytoplasm)
   Genes: DV60_RS06490

6. acetyl-CoA C-acyltransferase (tetradecanoyl-CoA) (r), EC 2.3.1.16
   Acetyl-CoA + Tetradecanoyl-CoA (n-C14:0CoA) ⇌ 3-oxopalmitoyl-CoA(4-) + CoA  (cytoplasm)
   Genes: DV60_RS06490

7. O-Acylcarnitine acylhydrolase
   H2O + O-Acylcarnitine ⇌ R total + L-Carnitine + H+  (cytoplasm)
   Genes: WP_000542214.1

8. Fatty-Acyl-Acp Hydrolase, EC 3.1.2.14
   Dodecanoyl-ACP (n-C12:0ACP) + H2O ⇌ acyl carrier protein + laurate + H+  (cytoplasm)

9. Acetyl Coenzyme A Acp Transacylase, EC 2.3.1.38
   acyl carrier protein + Acetyl-CoA ⇌ Acetyl-ACP + CoA  (cytoplasm)
   Genes: DV60_RS03725 and DV60_RS05855

10. Palmitoyl-CoA:retinol O-acyltransferase
   O2 + Palmitoyl-CoA (n-C16:0CoA) + All-trans-Retinol → Retinyl Palmitate + CoA + H2O  (cytoplasm)
   Genes: WP_001869568.1 or DV60_RS07525